# Metabolic pathways - Planctomyces sp. SH-PL62 (part 6 of 7)
KEGG pathway plh01100
Organism: Planctomyces sp. SH-PL62 (Prokaryotes > Bacteria > Planctomycetota > Planctomyces)
The steps and any description are KEGG's general ones. This genome's genes are matched to them by orthology.

## Further reactions
* L-Cysteine + [Enzyme]-cysteine <=> [Enzyme]-S-sulfanylcysteine. [Enzyme]-cysteine + L-Cysteine <=> [Enzyme]-S-sulfanylcysteine + L-Alanine (R07460, EC 2.8.1.7). Catalysed by cysteine desulfurase: iscS (VT85_06255), nifS (VT85_25465).
* Mercaptopyruvate <=> L-Cysteine. L-Cysteine + 2-Oxoglutarate <=> Mercaptopyruvate + Glutamate (R00896, EC 2.6.1.1). Catalysed by aspartate aminotransferase: VT85_11135.
* Phosphoenolpyruvate <=> Pyruvate. Nucleoside triphosphate + Pyruvate <=> NDP + Phosphoenolpyruvate (R02320, EC 2.7.1.40). Catalysed by pyruvate kinase: pyk.
* Oxaloacetate <=> L-Aspartate. L-Aspartate + H2O + Oxygen <=> Oxaloacetate + Ammonia + Hydrogen peroxide (R00357, EC 1.4.3.16). Catalysed by L-aspartate oxidase: nadB_1.
* Glyoxylate <=> Glycolate. Glycolate + NAD+ <=> Glyoxylate + NADH + H+ (R00717, EC 1.1.1.29). Catalysed by glycerate dehydrogenase: hprA_2.
* 2-Oxoglutarate <=> Succinyl-CoA. 2-Oxoglutarate + CoA + NAD+ <=> Succinyl-CoA + CO2 + NADH + H+ (R08549, EC 1.2.1.105). Catalysed by 2-oxoglutarate dehydrogenase E1 component: kgd; dihydrolipoyl dehydrogenase: lpd, lpd3; 2-oxoglutarate dehydrogenase E2 component (dihydrolipoamide succinyltransferase): sucB.
* D-Glutamate <=> D-Glutamine. D-Glutamine + H2O <=> D-Glutamate + Ammonia (R01579, EC 3.5.1.2). Catalysed by phosphoribosylformylglycinamidine synthase subunit PurQ / glutaminase: purQ.
* (S)-Methylmalonate semialdehyde <=> Methylmalonate. (S)-Methylmalonate semialdehyde + NAD+ + H2O <=> Methylmalonate + NADH + H+ (R03869, EC 1.2.1.3). Catalysed by aldehyde dehydrogenase (NAD+): gbsA.
* D-Phenylalanine <=> Phenylpyruvate. D-Phenylalanine + H2O + Quinone <=> Phenylpyruvate + Ammonia + Hydroquinone (R01374, EC 1.4.5.1). Catalysed by D-amino-acid dehydrogenase: dadA (VT85_05730).
* D-Phenylalanine <=> Phenylpyruvate. D-Phenylalanine + 2-Oxoglutarate <=> Phenylpyruvate + D-Glutamate (R01582, EC 2.6.1.21). Catalysed by D-alanine transaminase: dat.
* Isoquercitrin <=> Rutin. Rutin + H2O <=> Isoquercitrin + beta-L-Rhamnose (R13063, EC 3.2.1.40). Catalysed by alpha-L-rhamnosidase: VT85_24810, VT85_25545.
* Itaconate <=> Itaconyl-CoA. ATP + Itaconate + CoA <=> ADP + Orthophosphate + Itaconyl-CoA (R02404, EC 6.2.1.5). Catalysed by succinyl-CoA synthetase alpha subunit: sucD_2; succinyl-CoA synthetase beta subunit: sucC.
* D-Fructose 6-phosphate <=> D-Fructose 1,6-bisphosphate. Diphosphate + D-Fructose 6-phosphate <=> Orthophosphate + D-Fructose 1,6-bisphosphate (R00764, EC 2.7.1.90). Catalysed by ATP-dependent phosphofructokinase / diphosphate-dependent phosphofructokinase: pfp_1, pfkA1_1, pfkA1_2.
* GDP <=> GTP. GTP + Pyruvate <=> GDP + Phosphoenolpyruvate (R00430, EC 2.7.1.40). Catalysed by pyruvate kinase: pyk.
* GTP <=> 3',5'-Cyclic GMP. GTP <=> 3',5'-Cyclic GMP + Diphosphate (R00434, EC 4.6.1.1). Catalysed by adenylate cyclase, class 2: VT85_08715.
* Guanine <=> GMP. GMP + Diphosphate <=> Guanine + 5-Phospho-alpha-D-ribose 1-diphosphate (R01229, EC 2.4.2.8). Catalysed by hypoxanthine phosphoribosyltransferase: hpt (VT85_00890).
* Xanthine <=> Xanthosine 5'-phosphate. Xanthosine 5'-phosphate + Diphosphate <=> Xanthine + 5-Phospho-alpha-D-ribose 1-diphosphate (R02142, EC 2.4.2.8). Catalysed by hypoxanthine phosphoribosyltransferase: hpt.
* Xanthosine 5'-phosphate <=> Xanthosine. Xanthosine 5'-phosphate + H2O <=> Xanthosine + Orthophosphate (R02719, EC 3.1.3.5). Catalysed by 5'/3'-nucleotidase: surE_1, surE_2.
* Xanthosine <=> Xanthine. Xanthosine + Orthophosphate <=> Xanthine + alpha-D-Ribose 1-phosphate (R02297, EC 2.4.2.1). Catalysed by purine-nucleoside phosphorylase: punA_1, punA_2.
* dGTP <=> dGMP. dGTP + H2O <=> dGMP + Diphosphate (R01855, EC 3.6.1.-). Catalysed by XTP/dITP diphosphohydrolase: VT85_20295.
* Deoxyguanosine <=> dGMP. dGMP + H2O <=> Deoxyguanosine + Orthophosphate (R01968, EC 3.1.3.5). Catalysed by 5'/3'-nucleotidase: surE_1, surE_2.
* Deoxyguanosine <=> Guanine. Deoxyguanosine + Orthophosphate <=> Guanine + 2-Deoxy-D-ribose 1-phosphate (R01969, EC 2.4.2.1). Catalysed by purine-nucleoside phosphorylase: punA_1, punA_2.
* Dihydrofolate <=> Folate. Dihydrofolate + NAD+ <=> Folate + NADH + H+ (R02235, EC 1.5.1.3). Catalysed by dihydrofolate reductase: dhfrIII.
* Folate <=> Tetrahydrofolate. Tetrahydrofolate + 2 NAD+ <=> Folate + 2 NADH + 2 H+ (R00937, EC 1.5.1.3). Catalysed by dihydrofolate reductase: dhfrIII.
* Folinic acid <=> 5,10-Methenyltetrahydrofolate. ATP + Folinic acid + H+ <=> ADP + Orthophosphate + 5,10-Methenyltetrahydrofolate (R02301, EC 6.3.3.2). Catalysed by 5-formyltetrahydrofolate cyclo-ligase: VT85_04635.
* Tetrahydrofolate <=> 10-Formyltetrahydrofolate. L-Methionyl-tRNA + 10-Formyltetrahydrofolate <=> Tetrahydrofolate + N-Formylmethionyl-tRNA (R03940, EC 2.1.2.9). Catalysed by methionyl-tRNA formyltransferase: fmt (VT85_15945).
* Tetrahydrofolate <=> 5,10-Methenyltetrahydrofolate. 5'-Phosphoribosylglycinamide + 5,10-Methenyltetrahydrofolate + H2O <=> 5'-Phosphoribosyl-N-formylglycinamide + Tetrahydrofolate (R04326, EC 2.1.2.2). Catalysed by phosphoribosylglycinamide formyltransferase 1: purN.
* Folate <=> Tetrahydrofolate. Tetrahydrofolate + 2 NADP+ <=> Folate + 2 NADPH + 2 H+ (R00940, EC 1.5.1.3). Catalysed by dihydrofolate reductase: dhfrIII.
* Dihydrofolate <=> Folate. Dihydrofolate + NADP+ <=> Folate + NADPH + H+ (R02236, EC 1.5.1.3). Catalysed by dihydrofolate reductase: dhfrIII.
* L-Methionine <=> Methanethiol. O-Acetyl-L-homoserine + Methanethiol <=> L-Methionine + Acetate (R00651, EC 2.5.1.49). Catalysed by O-acetylhomoserine (thiol)-lyase: mdeA (VT85_10550).
* Thiosulfate <=> Sulfite. Thiosulfate + Cyanide ion <=> Sulfite + Thiocyanate (R01931, EC 2.8.1.1). Catalysed by thiosulfate/3-mercaptopyruvate sulfurtransferase: rhdA, VT85_08750, sseA.
* Adenylyl sulfate <=> P1,P4-Bis(5'-adenosyl)tetraphosphate. Adenylyl sulfate + ATP <=> Sulfate + P1,P4-Bis(5'-adenosyl)tetraphosphate (R01618, EC 2.7.7.53). Catalysed by ATP adenylyltransferase: VT85_18025.
* AMP <=> Adenosine. ATP + Adenosine <=> ADP + AMP (R00185, EC 2.7.1.20). Catalysed by adenosine kinase: adoK (VT85_10885).
* Adenosine <=> Adenine. Adenosine + Orthophosphate <=> Adenine + alpha-D-Ribose 1-phosphate (R01561, EC 2.4.2.1). Catalysed by purine-nucleoside phosphorylase: punA_1, punA_2.
* AMP <=> Adenine. AMP + Diphosphate <=> Adenine + 5-Phospho-alpha-D-ribose 1-diphosphate (R00190, EC 2.4.2.7). Catalysed by adenine phosphoribosyltransferase: apt (VT85_14880).
* P1,P4-Bis(5'-adenosyl)tetraphosphate <=> ADP. ADP + ATP <=> Orthophosphate + P1,P4-Bis(5'-adenosyl)tetraphosphate (R00126, EC 2.7.7.53). Catalysed by ATP adenylyltransferase: VT85_18025.
* P1,P4-Bis(5'-adenosyl)tetraphosphate <=> ATP. P1,P4-Bis(5'-adenosyl)tetraphosphate + H2O <=> ATP + AMP (R00184, EC 3.6.1.17). Catalysed by bis(5'-nucleosidyl)-tetraphosphatase: mutT4 (VT85_16270).
* ATP <=> 3',5'-Cyclic AMP. ATP <=> 3',5'-Cyclic AMP + Diphosphate (R00089, EC 4.6.1.1). Catalysed by adenylate cyclase, class 2: VT85_08715.
* 3',5'-Cyclic AMP <=> AMP. 3',5'-Cyclic AMP + H2O <=> AMP (R00191, EC 3.1.4.53). Catalysed by 3',5'-cyclic-AMP phosphodiesterase: cpdA_2 (VT85_08710).
* dATP <=> dADP. dATP + Pyruvate <=> dADP + Phosphoenolpyruvate (R01138, EC 2.7.1.40). Catalysed by pyruvate kinase: pyk.
* dADP <=> dAMP. ATP + dAMP <=> ADP + dADP (R01547, EC 2.7.4.3). Catalysed by adenylate kinase: adk_1, adk_2.
* dAMP <=> Deoxyadenosine. dAMP + H2O <=> Deoxyadenosine + Orthophosphate (R02088, EC 3.1.3.5). Catalysed by 5'/3'-nucleotidase: surE_1, surE_2.
* Deoxyadenosine <=> Adenine. Deoxyadenosine + Orthophosphate <=> Adenine + 2-Deoxy-D-ribose 1-phosphate (R02557, EC 2.4.2.1). Catalysed by purine-nucleoside phosphorylase: punA_1, punA_2.
* Sulfite <=> Sulfate. Sulfite + Oxygen + H2O <=> Sulfate + Hydrogen peroxide (R00533, EC 1.8.3.1). Catalysed by sulfite oxidase: VT85_12300.
* Cob(I)yrinate a,c diamide <=> Adenosyl cobyrinate a,c diamide. Cob(I)yrinate a,c diamide + ATP <=> Adenosyl cobyrinate a,c diamide + Triphosphate (R05220, EC 2.5.1.17). Catalysed by cob(I)alamin adenosyltransferase: yvqK.
* 1-(5'-Phosphoribosyl)-5-amino-4-imidazolecarboxamide <=> 5-Amino-4-imidazolecarboxyamide. 1-(5'-Phosphoribosyl)-5-amino-4-imidazolecarboxamide + Diphosphate <=> 5-Amino-4-imidazolecarboxyamide + 5-Phospho-alpha-D-ribose 1-diphosphate (R04378, EC 2.4.2.7). Catalysed by adenine phosphoribosyltransferase: apt.
* Hypoxanthine <=> Deoxyinosine. Deoxyinosine + Orthophosphate <=> Hypoxanthine + 2-Deoxy-D-ribose 1-phosphate (R02748, EC 2.4.2.1). Catalysed by purine-nucleoside phosphorylase: punA_1, punA_2.
* IMP <=> Hypoxanthine. IMP + Diphosphate <=> Hypoxanthine + 5-Phospho-alpha-D-ribose 1-diphosphate (R01132, EC 2.4.2.8). Catalysed by hypoxanthine phosphoribosyltransferase: hpt.
* IMP <=> GMP. IMP + Ammonia + NADP+ <=> GMP + NADPH + H+ (R01134, EC 1.7.1.7). Catalysed by GMP reductase: guaC (VT85_24150).
* Dimethylallyl diphosphate <=> tRNA containing 6-isopentenyladenosine. Dimethylallyl diphosphate + tRNA adenine <=> Diphosphate + tRNA containing 6-isopentenyladenosine (R01122, EC 2.5.1.75). Catalysed by tRNA dimethylallyltransferase: miaA (VT85_21385).
* alpha-D-Glucose <=> D-Fructose (R00878, EC 5.3.1.5). Catalysed by xylose isomerase: xylA_1 (VT85_13230), xylA_2 (VT85_22050).
* D-Fructose <=> D-Fructose 6-phosphate. ATP + D-Fructose <=> ADP + D-Fructose 6-phosphate (R00760, EC 2.7.1.4). Catalysed by fructokinase: iolC (VT85_11825).
* D-Fructose 1-phosphate <=> Glycerone phosphate. D-Fructose 1-phosphate <=> Glycerone phosphate + D-Glyceraldehyde (R02568, EC 4.1.2.13). Catalysed by fructose-bisphosphate aldolase, class I: fbaB.
* alpha-D-Glucose <=> beta-D-Glucose (R01602, EC 5.1.3.3). Catalysed by aldose 1-epimerase: mro, galM.
* beta-D-Glucose <=> beta-D-Glucose 6-phosphate. ATP + beta-D-Glucose <=> ADP + beta-D-Glucose 6-phosphate (R01600, EC 2.7.1.2). Catalysed by glucokinase: glcK_1, glcK_2, glcK_3.
* CTP <=> CMP. CTP + H2O <=> CMP + Diphosphate (R00515, EC 3.6.1.-). Catalysed by nucleoside triphosphate pyrophosphatase: yhdE (VT85_11165).
* CMP <=> Cytidine. CMP + H2O <=> Cytidine + Orthophosphate (R00511, EC 3.1.3.5). Catalysed by 5'/3'-nucleotidase: surE_1, surE_2.
* Cytidine <=> Uridine. Cytidine + H2O <=> Uridine + Ammonia (R01878, EC 3.5.4.5). Catalysed by cytidine deaminase: cdd (VT85_14475).
* Cytidine <=> Cytosine. Cytidine + Orthophosphate <=> Cytosine + alpha-D-Ribose 1-phosphate (R02296, EC 2.4.2.2). Catalysed by pyrimidine-nucleoside phosphorylase: pdp.
* CDP <=> CMP. ATP + CMP <=> ADP + CDP (R00512, EC 2.7.4.25). Catalysed by CMP/dCMP kinase: cmk (VT85_24050).
* dCTP <=> dUTP. dCTP + H2O <=> dUTP + Ammonia (R02325, EC 3.5.4.13). Catalysed by dCTP deaminase: dcd (VT85_09345).
* dUDP <=> dUMP. ATP + dUMP <=> ADP + dUDP (R02098, EC 2.7.4.9). Catalysed by dTMP kinase: tmk.
* D-Lysine <=> 6-Amino-2-oxohexanoate. D-Lysine + 2-Oxo acid <=> 6-Amino-2-oxohexanoate + D-Amino acid (R02851, EC 2.6.1.21). Catalysed by D-alanine transaminase: dat.
* L-Serine <=> Dehydroalanine. L-Serine <=> Dehydroalanine + H2O (R00590, EC 4.3.1.17). Catalysed by L-serine dehydratase: sdaA.
* L-Serine <=> 5,10-Methylenetetrahydromethanopterin. L-Serine + 5,6,7,8-Tetrahydromethanopterin <=> 5,10-Methylenetetrahydromethanopterin + Glycine + H2O (R09099, EC 2.1.2.1). Catalysed by glycine hydroxymethyltransferase: glyA.
* Chitin <=> N-Acetyl-D-glucosamine. Chitin + H2O <=> N-Acetyl-D-glucosamine + Chitin (R01206, EC 3.2.1.14). Catalysed by chitinase: chiA1 (VT85_19080).
* Chitin <=> Chitobiose. Chitin + H2O <=> Chitobiose + Chitin (R02334, EC 3.2.1.14). Catalysed by chitinase: chiA1.
* Uroporphyrinogen I <=> Coproporphyrinogen I. Uroporphyrinogen I <=> Coproporphyrinogen I + 4 CO2 (R04972, EC 4.1.1.37). Catalysed by uroporphyrinogen decarboxylase: hemE.
* Protoporphyrin <=> Magnesium protoporphyrin. ATP + Protoporphyrin + Magnesium cation + H2O <=> ADP + Orthophosphate + Magnesium protoporphyrin + 2 H+ (R03877, EC 6.6.1.1). Catalysed by magnesium chelatase subunit I: VT85_21580.
* Heme <=> Heme O. Heme + H2O + trans,trans-Farnesyl diphosphate <=> Heme O + Diphosphate (R07411, EC 2.5.1.141). Catalysed by heme o synthase: ctaB (VT85_04525).
* Heme O <=> Heme A. Heme O + H2O + 2 Acceptor <=> Heme A + 2 Reduced acceptor (R07412, EC 1.17.99.9). Catalysed by heme a synthase: ctaA (VT85_04530).
* Hydroxyproline <=> L-1-Pyrroline-3-hydroxy-5-carboxylate. Hydroxyproline + NAD+ <=> L-1-Pyrroline-3-hydroxy-5-carboxylate + NADH + H+ (R03291, EC 1.5.1.2). Catalysed by pyrroline-5-carboxylate reductase: proC.
* Hydroxyproline <=> L-1-Pyrroline-3-hydroxy-5-carboxylate. Hydroxyproline + NADP+ <=> L-1-Pyrroline-3-hydroxy-5-carboxylate + NADPH + H+ (R03293, EC 1.5.1.2). Catalysed by pyrroline-5-carboxylate reductase: proC.
* alpha-D-Ribose 1-phosphate <=> D-Ribose 5-phosphate (R01057, EC 5.4.2.2). Catalysed by phosphoglucomutase: pgcA.
* UMP <=> UTP. UTP + H2O <=> UMP + Diphosphate (R00662, EC 3.6.1.-). Catalysed by nucleoside triphosphate pyrophosphatase: yhdE.
* UMP <=> Uridine. UMP + H2O <=> Uridine + Orthophosphate (R00963, EC 3.1.3.5). Catalysed by 5'/3'-nucleotidase: surE_1, surE_2.
* UMP <=> Uracil. UMP + Diphosphate <=> Uracil + 5-Phospho-alpha-D-ribose 1-diphosphate (R00966, EC 2.4.2.9). Catalysed by uracil phosphoribosyltransferase: upp (VT85_19550); pyrimidine operon attenuation protein / uracil phosphoribosyltransferase: pyrR (VT85_05900).
* Thiamin diphosphate <=> Thiamin monophosphate. Thiamin diphosphate + H2O <=> Thiamin monophosphate + Orthophosphate (R00615, EC 3.6.1.-). Catalysed by ribosome biogenesis GTPase / thiamine phosphate phosphatase: rsgA.
* Thiamin diphosphate <=> Thiamin triphosphate. Thiamin diphosphate + ADP <=> Thiamin triphosphate + AMP (R11319, EC 2.7.4.3). Catalysed by adenylate kinase: adk_1, adk_2.
* Inositol 1-phosphate <=> myo-Inositol. Inositol 1-phosphate + H2O <=> myo-Inositol + Orthophosphate (R01185, EC 3.1.3.25). Catalysed by myo-inositol-1(or 4)-monophosphatase: suhB_1, suhB_2.
* myo-Inositol <=> 2,4,6/3,5-Pentahydroxycyclohexanone. myo-Inositol + NAD+ <=> 2,4,6/3,5-Pentahydroxycyclohexanone + NADH + H+ (R01183, EC 1.1.1.18). Catalysed by myo-inositol 2-dehydrogenase / D-chiro-inositol 1-dehydrogenase: iolG_13 (VT85_15860), idhA (VT85_20245).
* 2,4,6/3,5-Pentahydroxycyclohexanone <=> 3D-3,5/4-Trihydroxycyclohexane-1,2-dione. 2,4,6/3,5-Pentahydroxycyclohexanone <=> 3D-3,5/4-Trihydroxycyclohexane-1,2-dione + H2O (R02782, EC 4.2.1.44). Catalysed by inosose dehydratase: iolE_2 (VT85_04990).
* 2-Polyprenyl-6-methoxy-1,4-benzoquinone <=> 2-Polyprenyl-3-methyl-6-methoxy-1,4-benzoquinone. 2-Polyprenyl-6-methoxy-1,4-benzoquinone + S-Adenosyl-L-methionine <=> 2-Polyprenyl-3-methyl-6-methoxy-1,4-benzoquinone + S-Adenosyl-L-homocysteine (R08774). Catalysed by demethylmenaquinone methyltransferase / 2-methoxy-6-polyprenyl-1,4-benzoquinol methylase: ubiE_7.
* Links Ubiquinol and Ubiquinone. 2 Ubiquinol + Oxygen + 4 H+ <=> 2 Ubiquinone + 2 H2O + 4 H+ (R11325, EC 7.1.1.7). Catalysed by cytochrome bd ubiquinol oxidase subunit I: ythA (VT85_19715); cytochrome bd ubiquinol oxidase subunit II: appB (VT85_19710).
* meso-2,6-Diaminoheptanedioate <=> UDP-N-acetylmuramoyl-L-alanyl-gamma-D-glutamyl-meso-2,6-diaminopimelate. ATP + UDP-N-acetylmuramoyl-L-alanyl-D-glutamate + meso-2,6-Diaminoheptanedioate <=> ADP + Orthophosphate + UDP-N-acetylmuramoyl-L-alanyl-gamma-D-glutamyl-meso-2,6-diaminopimelate (R02788, EC 6.3.2.13). Catalysed by UDP-N-acetylmuramoyl-L-alanyl-D-glutamate--2,6-diaminopimelate ligase: murE (VT85_23125).
* Sucrose <=> D-Glucose + D-Fructose. Sucrose + H2O <=> D-Fructose + D-Glucose (R00801, EC 3.2.1.26). Catalysed by beta-fructofuranosidase: bfrA (VT85_24680).
* Cellulose <=> Cellodextrin. Cellulose + H2O <=> Cellulose + Cellodextrin (R11307, EC 3.2.1.4). Catalysed by endoglucanase: celH (VT85_01235), celD (VT85_24155).
* Cellodextrin <=> Cellobiose (R11308, EC 3.2.1.4). Catalysed by endoglucanase: celH, celD.
* D-Glucuronolactone <=> D-Glucarate. D-Glucuronolactone + NAD+ + 2 H2O <=> D-Glucarate + NADH + H+ (R02957, EC 1.2.1.3). Catalysed by aldehyde dehydrogenase (NAD+): gbsA.
* L-Xylulose <=> L-Xylulose 1-phosphate. ATP + L-Xylulose <=> ADP + L-Xylulose 1-phosphate (R01902, EC 2.7.1.5). Catalysed by rhamnulokinase: rhaB (VT85_25455).
* Indole-3-acetaldehyde <=> Indole-3-acetate. Indole-3-acetaldehyde + NAD+ + H2O <=> Indole-3-acetate + NADH + H+ (R02678, EC 1.2.1.3). Catalysed by aldehyde dehydrogenase (NAD+): gbsA.
* 3-Indoleacetonitrile <=> Indole-3-acetate. 3-Indoleacetonitrile + 2 H2O <=> Indole-3-acetate + Ammonia (R03093, EC 3.5.5.1). Catalysed by nitrilase: nitA.
* 3-Hydroxyanthranilate <=> Cinnavalininate. 2 3-Hydroxyanthranilate + 4 Oxygen <=> Cinnavalininate + 2 Superoxide + 2 Hydrogen peroxide + 2 H+ (R02670, EC 1.11.1.6). Catalysed by catalase: katE (VT85_09775).
* Nicotinate D-ribonucleotide <=> Nicotinate. Nicotinate D-ribonucleotide + Diphosphate + ADP + Orthophosphate <=> Nicotinate + 5-Phospho-alpha-D-ribose 1-diphosphate + ATP + H2O + H+ (R01724, EC 6.3.4.21). Catalysed by nicotinate phosphoribosyltransferase: pncB2 (VT85_02660).
* Nicotinate D-ribonucleotide <=> Nicotinate D-ribonucleoside. Nicotinate D-ribonucleotide + H2O <=> Nicotinate D-ribonucleoside + Orthophosphate (R03346, EC 3.1.3.5). Catalysed by 5'/3'-nucleotidase: surE_1, surE_2.
* Nicotinate D-ribonucleoside <=> Nicotinate. Nicotinate D-ribonucleoside + Orthophosphate <=> Nicotinate + alpha-D-Ribose 1-phosphate + H+ (R02295, EC 2.4.2.1). Catalysed by purine-nucleoside phosphorylase: punA_1, punA_2.
* NAD+ <=> NADP+. ATP + NAD+ <=> ADP + NADP+ (R00104, EC 2.7.1.23). Catalysed by NAD+ kinase: ppnK (VT85_23300).
* NAD+ <=> Nicotinamide. NAD+ + Histone N6-acetyl-L-lysine + H2O <=> Nicotinamide + Histone-L-lysine + O-Acetyl-ADP-ribose + H+ (R10633, EC 2.3.1.286). Catalysed by NAD-dependent protein deacetylase/lipoamidase: cobB_1 (VT85_16565).
* NAD+ <=> Nicotinamide. NAD+ + Protein N6-acetyl-L-lysine + H2O <=> Nicotinamide + Protein lysine + O-Acetyl-ADP-ribose + H+ (R10634, EC 2.3.1.286). Catalysed by NAD-dependent protein deacetylase/lipoamidase: cobB_1.
* dGDP <=> dGTP. dGTP + Pyruvate <=> dGDP + Phosphoenolpyruvate (R01858, EC 2.7.1.40). Catalysed by pyruvate kinase: pyk.
* dGDP <=> dGMP. ATP + dGMP <=> ADP + dGDP (R02090, EC 2.7.4.8). Catalysed by guanylate kinase: gmk.
* dCDP <=> dCMP. ATP + dCMP <=> ADP + dCDP (R01665, EC 2.7.4.25). Catalysed by CMP/dCMP kinase: cmk.
* L-Alanine <=> Pyruvate. L-Alanine + NAD+ + H2O <=> Pyruvate + Ammonia + NADH + H+ (R00396, EC 1.4.1.1). Catalysed by alanine dehydrogenase: ald (VT85_19750).
* Formylmethanofuran <=> Formate. Formylmethanofuran + H2O <=> Formate + Methanofuran (R08060, EC 1.2.7.12). Catalysed by formylmethanofuran dehydrogenase subunit A: fhcA; formylmethanofuran dehydrogenase subunit B: VT85_05440; formylmethanofuran dehydrogenase subunit C: fhcC.
* Formate <=> CO2. Formate + NAD+ <=> H+ + CO2 + NADH (R00519, EC 1.17.1.9). Catalysed by formate dehydrogenase iron-sulfur subunit: dmsB (VT85_13280).
* Formate <=> Oxalate. Oxalate <=> Formate + CO2 (R00522, EC 4.1.1.2). Catalysed by oxalate decarboxylase: oxdD (VT85_21670).
* 5,10-Methenyltetrahydromethanopterin <=> 5,10-Methylenetetrahydromethanopterin. 5,10-Methylenetetrahydromethanopterin + NADP+ <=> 5,10-Methenyltetrahydromethanopterin + NADPH (R08059, EC 1.5.1.-). Catalysed by methylenetetrahydrofolate/methylenetetrahydromethanopterin dehydrogenase (NADP+): mtdA.
* D-Arginine <=> 5-Guanidino-2-oxopentanoate. D-Arginine + 2-Oxo acid <=> 5-Guanidino-2-oxopentanoate + D-Amino acid (R02924, EC 2.6.1.21). Catalysed by D-alanine transaminase: dat.
* Indole <=> L-Tryptophan. L-Serine + Indole <=> L-Tryptophan + H2O (R00674, EC 4.2.1.20). Catalysed by tryptophan synthase alpha chain: trpA; tryptophan synthase beta chain: trpB.
* Pyridoxal phosphate <=> Pyridoxamine phosphate. Pyridoxamine phosphate + H2O + Oxygen <=> Pyridoxal phosphate + Ammonia + Hydrogen peroxide (R00277, EC 1.4.3.5). Catalysed by pyridoxamine 5'-phosphate oxidase: pdxH_1, pdxH_2.
* D-Gluconic acid <=> D-Glucono-1,5-lactone. D-Glucono-1,5-lactone + H2O <=> D-Gluconic acid (R01519, EC 3.1.1.17). Catalysed by gluconolactonase: gnl_1, gnl_2, gnl_3.
* D-Glucono-1,5-lactone <=> D-Glucose. D-Glucose + Ubiquinone <=> D-Glucono-1,5-lactone + Ubiquinol (R06620, EC 1.1.5.2). Catalysed by quinoprotein glucose dehydrogenase: VT85_03525, gcd (VT85_13575).
* 2-Dehydro-3-deoxy-D-gluconate <=> (4S)-4,6-Dihydroxy-2,5-dioxohexanoate. 2-Dehydro-3-deoxy-D-gluconate + NAD+ <=> (4S)-4,6-Dihydroxy-2,5-dioxohexanoate + NADH + H+ (R01542, EC 1.1.1.127). Catalysed by 2-dehydro-3-deoxy-D-gluconate 5-dehydrogenase: kduD (VT85_21665).
* O-Phospho-L-serine <=> L-Cysteine. O-Phospho-L-serine + Hydrogen sulfide <=> L-Cysteine + Orthophosphate (R07274, EC 2.5.1.47). Catalysed by cysteine synthase: cysK, cysK1.
* Thymine <=> Thymidine. Thymidine + Orthophosphate <=> Thymine + 2-Deoxy-D-ribose 1-phosphate (R01570, EC 2.4.2.2). Catalysed by pyrimidine-nucleoside phosphorylase: pdp.
* dTTP <=> dTMP. dTTP + H2O <=> dTMP + Diphosphate (R11323, EC 3.6.1.-). Catalysed by nucleoside triphosphate pyrophosphatase: yhdE.
* Thymidine <=> dTMP. dTMP + H2O <=> Thymidine + Orthophosphate (R01569, EC 3.1.3.5). Catalysed by 5'/3'-nucleotidase: surE_1, surE_2.
* Biotin <=> Biotinyl-5'-AMP. ATP + Biotin <=> Diphosphate + Biotinyl-5'-AMP (R01074, EC 6.3.4.15). Catalysed by BirA family transcriptional regulator, biotin operon repressor / biotin---[acetyl-CoA-carboxylase] ligase: birA_1 (VT85_00180), birA_2 (VT85_24475).
* Biotinyl-5'-AMP <=> Holo-[carboxylase]. Biotinyl-5'-AMP + Apo-[carboxylase] <=> AMP + Holo-[carboxylase] (R05145, EC 6.3.4.15). Catalysed by BirA family transcriptional regulator, biotin operon repressor / biotin---[acetyl-CoA-carboxylase] ligase: birA_1, birA_2.
* Urea <=> HCO3-. Urea + 2 H2O <=> HCO3- + 2 Ammonia (R13420, EC 3.5.1.5). Catalysed by urease subunit alpha: ureC_1 (VT85_12635), ureC_2 (VT85_21715); urease subunit beta: ureB_1 (VT85_12640), ureB_2 (VT85_21720); urease subunit gamma: ureA (VT85_12645), ureA2 (VT85_21725).
* HCO3- <=> CO2. HCO3- + H+ <=> CO2 + H2O (R10092, EC 4.2.1.1). Catalysed by carbonic anhydrase: bicA_1 (VT85_01625), cynT_1 (VT85_06365), cynT_2 (VT85_12655), cynT_3 (VT85_25850).
* Starch <=> Dextrin. Starch <=> Dextrin + Maltose (R02112, EC 3.2.1.1, 3.2.1.133). Catalysed by cyclomaltodextrinase / maltogenic alpha-amylase / neopullulanase: nplT_2 (VT85_21560); maltose alpha-D-glucosyltransferase / alpha-amylase: treS (VT85_16765).
* Cyclomaltodextrin <=> Maltodextrin. Cyclomaltodextrin + H2O <=> Maltodextrin (R03122, EC 3.2.1.54). Catalysed by cyclomaltodextrinase / maltogenic alpha-amylase / neopullulanase: nplT_2.
* Maltodextrin <=> Maltose. Maltodextrin + H2O <=> Maltose (R11262, EC 3.2.1.1, 3.2.1.133). Catalysed by cyclomaltodextrinase / maltogenic alpha-amylase / neopullulanase: nplT_2; maltose alpha-D-glucosyltransferase / alpha-amylase: treS.
* Maltose <=> alpha,alpha-Trehalose (R01557, EC 5.4.99.16). Catalysed by maltose alpha-D-glucosyltransferase / alpha-amylase: treS.
* Maltose <=> D-Glucose. Amylose + n D-Glucose <=> n Maltose (R05196, EC 2.4.1.25). Catalysed by 4-alpha-glucanotransferase: malQ; 4-alpha-glucanotransferase: amyA_2.
* 7,8-Dihydrobiopterin <=> Biopterin. 7,8-Dihydrobiopterin + NADP+ <=> Biopterin + NADPH + H+ (R12644, EC 1.5.1.33). Catalysed by pteridine reductase: fabG_2 (VT85_14980).
* Tetrahydrobiopterin <=> Biopterin. Tetrahydrobiopterin + 2 NADP+ <=> Biopterin + 2 NADPH + 2 H+ (R01812, EC 1.5.1.33). Catalysed by pteridine reductase: fabG_2.
* 4a-Hydroxytetrahydrobiopterin <=> Dihydrobiopterin. 4a-Hydroxytetrahydrobiopterin <=> Dihydrobiopterin + H2O (R04734, EC 4.2.1.96). Catalysed by 4a-hydroxytetrahydrobiopterin dehydratase: VT85_19870.
* Tetrahydrobiopterin <=> 7,8-Dihydrobiopterin. Tetrahydrobiopterin + NADP+ <=> 7,8-Dihydrobiopterin + NADPH + H+ (R11765, EC 1.5.1.3, 1.5.1.33). Catalysed by dihydrofolate reductase: dhfrIII; pteridine reductase: fabG_2.
* Naringenin 7-O-beta-D-glucoside <=> Naringin. Naringin + H2O <=> Naringenin 7-O-beta-D-glucoside + beta-L-Rhamnose (R13064, EC 3.2.1.40). Catalysed by alpha-L-rhamnosidase: VT85_24810, VT85_25545.
* N-Acetylneuraminate <=> N-Acetyl-D-mannosamine. N-Acetylneuraminate <=> N-Acetyl-D-mannosamine + Pyruvate (R01811, EC 4.1.3.3). Catalysed by N-acetylneuraminate lyase: nanA_1 (VT85_14820), nanA_2 (VT85_16675).
* Galactosylceramide <=> GM4. Galactosylceramide + N-Acetylneuraminate <=> GM4 + H2O (R04018, EC 3.2.1.18). Catalysed by sialidase-1: nedA_2 (VT85_12245).
* Galactosylceramide <=> Sulfatide. Sulfatide + H2O <=> Galactosylceramide + Sulfate (R04856, EC 3.1.6.1). Catalysed by arylsulfatase: atsA_4 (VT85_01435).
* Reduced FMN <=> Prenylated FMNH2. Dimethylallyl phosphate + Reduced FMN <=> Prenylated FMNH2 + Orthophosphate (R11225, EC 2.5.1.129). Catalysed by flavin prenyltransferase: ubiX.
* 5,6,7,8-Tetrahydromethanopterin + Formaldehyde <=> 5,10-Methylenetetrahydromethanopterin. 5,6,7,8-Tetrahydromethanopterin + Formaldehyde <=> 5,10-Methylenetetrahydromethanopterin + H2O (R08058, EC 4.2.1.147). Catalysed by 5,6,7,8-tetrahydromethanopterin hydro-lyase: fae_1 (VT85_01025), fae_2 (VT85_19960).
* Molybdoenzyme molybdenum cofactor <=> Guanylyl molybdenum cofactor. Molybdoenzyme molybdenum cofactor + GTP <=> Guanylyl molybdenum cofactor + Diphosphate (R11581, EC 2.7.7.77). Catalysed by molybdenum cofactor guanylyltransferase: mobA (VT85_18840).
* Molybdoenzyme molybdenum cofactor <=> Cytidylyl molybdenum cofactor. Molybdoenzyme molybdenum cofactor + CTP <=> Cytidylyl molybdenum cofactor + Diphosphate (R11582, EC 2.7.7.76). Catalysed by molybdenum cofactor cytidylyltransferase: nboR (VT85_19060).
* 5-Oxoproline <=> L-Glutamate. ATP + 5-Oxoproline + 2 H2O <=> ADP + Orthophosphate + L-Glutamate (R00251, EC 3.5.2.9). Catalysed by 5-oxoprolinase (ATP-hydrolysing) subunit A: VT85_21900; 5-oxoprolinase (ATP-hydrolysing) subunit B: kipI (VT85_21895); 5-oxoprolinase (ATP-hydrolysing) subunit C: kipA (VT85_21950).
* Propanoate <=> Propanoyl-CoA. ATP + Propanoate + CoA <=> AMP + Diphosphate + Propanoyl-CoA (R00925, EC 6.2.1.1). Catalysed by acetyl-CoA synthetase: acsA.
* Propanoate <=> Propanoyl-CoA. Acetyl-CoA + Propanoate <=> Acetate + Propanoyl-CoA (R00928, EC 2.8.3.1). Catalysed by propionate CoA-transferase: ydiF.
* Propanoate <=> Propanoyl phosphate. ATP + Propanoate <=> ADP + Propanoyl phosphate (R01353, EC 2.7.2.1). Catalysed by acetate kinase: ackA.
* D-Tagatose 6-phosphate <=> D-Tagatose 1,6-bisphosphate. D-Tagatose 6-phosphate + ATP <=> D-Tagatose 1,6-bisphosphate + ADP (R03236, EC 2.7.1.11, 2.7.1.144). Catalysed by 6-phosphofructokinase 1: pfp_2; tagatose 6-phosphate kinase: lacC (VT85_04955); ATP-dependent phosphofructokinase / diphosphate-dependent phosphofructokinase: pfp_1, pfkA1_1, pfkA1_2.
* D-Tagatose 1,6-bisphosphate <=> D-Glyceraldehyde 3-phosphate. D-Tagatose 1,6-bisphosphate <=> Glycerone phosphate + D-Glyceraldehyde 3-phosphate (R01069, EC 4.1.2.40). Catalysed by tagatose 1,6-diphosphate aldolase: lacD (VT85_00850).
* D-Tagatose 6-phosphate <=> D-Tagatose 1,6-bisphosphate. CTP + D-Tagatose 6-phosphate <=> CDP + D-Tagatose 1,6-bisphosphate (R03237, EC 2.7.1.11). Catalysed by 6-phosphofructokinase 1: pfp_2.
